One subsystem of AGORA2 Escherichia coli KTE115, a genome-scale metabolic model of Escherichia coli KTE115, version 2.01: 6 reactions and 5 genes.

1. UDP-apiose:apigenin 7-O-beta-D-glucoside 2-O-beta-D-apiofuranosyltransferase
   Apigenin 7-O-beta-D-glucoside + UDP-apiose <=> Apigenin 7-O-[beta-D-apiosyl-(1->2)-beta-D-glucoside] + H+ + UDP  (cytosol)
   Genes: A1Y1_RS22040

2. ATP:L-arabinose 1-phosphotransferase
   L-arabinose + ATP <=> ADP + beta-L-Arabinose 1-phosphate  (cytosol)
   Genes: A1Y1_RS03495 or WP_000144068.1

3. a-galactosidase (melibiose), EC 3.2.1.22
   H2O + Melibiose => D-Galactose + D-glucose  (cytosol)
   Genes: A1Y1_RS02335

4. a-galactosidase (stachyose), EC 3.2.1.22
   H2O + Stachyose <=> D-Galactose + Raffinose  (cytosol)
   Genes: A1Y1_RS02335

5. Raffinose galactohydrolase, EC 3.2.1.22
   H2O + Raffinose => D-Galactose + Sucrose  (cytosol)
   Genes: A1Y1_RS02335

6. Vicianin hydrolase
   Benzaldehyde cyanohydrin + Vicianose <=> H2O + (R)-Vicianin  (cytosol)
   Genes: A1Y1_RS04605

Genes: A1Y1_RS22040, A1Y1_RS03495, WP_000144068.1, A1Y1_RS02335, A1Y1_RS04605

Subsystem: Plant polysaccharide degradation